2702.471 (emmamglass/bacterialvaginosis_interactions): Carbon fixation in photosynthetic organisms
Organism: Gardnerella vaginalis
3 reactions and 3 genes.
The model file names no subsystems; reactions are grouped by the subsystem or pathway that their identifiers have in BiGG, VMH, KEGG or MetaCyc, so a group may be only a fragment of its pathway.
Identifiers like gva:HMPREF0424_0902 are KEGG genes, often of other species, which seem to stand in for this genome's matching genes.

1. Transketolase, Putative, EC 2.2.1.1
   D-fructose-6-phosphate + Glyceraldehyde3-phosphate <=> D-Erythrose4-phosphate + D-Xylulose5-phosphate  (cytosol)
   Genes: gva:HMPREF0424_0902

2. Sedoheptulose 1,7-Bisphosphate D-Glyceraldehyde-3-Phosphate-Lyase, EC 4.1.2.-, 4.1.2.13
   Glycerone-phosphate + D-Erythrose4-phosphate <=> Sedoheptulose 1,7-bisphosphate  (cytosol)
   Genes: gva:HMPREF0424_0114

3. D-fructose-6-phosphate D-erythrose-4-phosphate-lyase (adding phosphate, acetyl-phosphate-forming), EC 4.1.2.22
   6-O-phosphonato-beta-D-fructofuranose + Phosphate => Acetylphosphate + H2O + D-Erythrose4-phosphate  (cytosol)
   Genes: gvg:HMPREF0421_20576